Parageobacillus thermoglucosidasius NCIMB 11955 genome-scale model (biosustain/p-thermo): Cell Envelope Biosynthesis
Organism: Parageobacillus thermoglucosidasius
53 reactions and 43 genes.
The model file names no subsystems; reactions are grouped by the subsystem or pathway that their identifiers have in BiGG, VMH, KEGG or MetaCyc, so a group may be only a fragment of its pathway.

1. glutamate racemase (GLUR), EC 5.1.1.3
   L-Glutamate <-> D-Glutamate  (cytosol)
   Genes: RTMO02705

2. UDP-N-acetylmuramoyl-L-alanine:D-glutamate ligase(ADP-forming) (UAMAGS), EC 6.3.2.9
   ATP + D-Glutamate + UDP-N-acetylmuramoyl-L-alanine -> ADP + H+ + Orthophosphate + UDP-N-acetylmuramoyl-L-alanyl-D-glutamate  (cytosol)
   Genes: RTMO04095

3. UDP-N-acetylmuramoyl-L-alanyl-D-glutamate:meso-2,6-diaminoheptanedioate ligase (ADP-forming) (UAAGDS), EC 6.3.2.13
   meso-2,6-Diaminoheptanedioate + ATP + UDP-N-acetylmuramoyl-L-alanyl-D-glutamate -> ADP + H+ + Orthophosphate + UDP-N-acetylmuramoyl-L-alanyl-D-gamma-glutamyl-meso-2,6-  (cytosol)
   Genes: RTMO04100

4. UDP-N-acetylmuramoyl-L-alanyl-D-glutamyl-meso-2,6-diaminoheptanedioate:D-alanyl-D-alanine ligase(ADP-forming) (UGMDDS), EC 6.3.2.10
   D-Alanyl-D-alanine + ATP + UDP-N-acetylmuramoyl-L-alanyl-D-gamma-glutamyl-meso-2,6- -> ADP + H+ + Orthophosphate + UDP-N-acetylmuramoyl-L-alanyl-D-glutamyl-6-carboxy-L-lysyl-D-alanyl-  (cytosol)
   Genes: RTMO00344

5. UDP-N-acetylmuramoyl-L-alanyl-gamma-D-glutamyl-meso-2,6-diaminopimeloyl-D-alanyl-D-alanine:undecaprenyl-phosphate phospho-N-acetylmuramoyl-pentapeptide-transferase (PAPPT3), EC 2.7.8.13
   di-trans,poly-cis-Undecaprenyl phosphate + UDP-N-acetylmuramoyl-L-alanyl-D-glutamyl-6-carboxy-L-lysyl-D-alanyl- -> H+ + Undecaprenyl-diphospho-N-acetylmuramoyl-L-alanyl-D-glutamyl-meso- + UMP  (cytosol)
   Genes: RTMO04098

6. UDP-N-acetyl-D-glucosamine:undecaprenyl-diphospho-N-acetylmuramoyl-L-alanyl-gamma-D-glutamyl-meso-2,6-diaminopimeloyl-D-alanyl-D-alanine 4-beta-N-acetylglucosaminlytransferase (UAGPT3), EC 2.4.1.227
   UDP-N-acetyl-D-glucosamine + Undecaprenyl-diphospho-N-acetylmuramoyl-L-alanyl-D-glutamyl-meso- <-> Undecaprenyl-diphospho-N-acetylmuramoyl-(N-acetylglucosamine)-L- + UDP  (cytosol)
   Genes: RTMO00339

7. UTP:alpha-D-glucose-1-phosphate uridylyltransferase (GALUi), EC 2.7.7.9, 2.7.7.64
   D-Glucose + UTP -> H+ + Pyrophosphate + UDP-glucose  (cytosol)
   Genes: RTMO02542 or RTMO02543 or RTMO00242 or RTMO02540 or RTMO02020

8. UDP-glucose:NAD+ 6-oxidoreductase (UDPGD), EC 1.1.1.22
   Water + 2 NAD+ + UDP-glucose -> 3 H+ + 2 NADH + UDP-glucuronate  (cytosol)
   Genes: RTMO02018 or RTMO00301

9. UDP-N-acetyl-D-glucosamine 2-epimerase (UAG2E), EC 5.1.3.14
   UDP-N-acetyl-D-glucosamine <-> UDP-N-acetyl-D-mannosamine  (cytosol)
   Genes: RTMO05209

10. UDP-N-acetyl-alpha-D-mannosamine:NAD+ 6-oxidoreductase (UACMAMO), EC 1.1.1.336
   Water + 2 NAD+ + UDP-N-acetyl-D-mannosamine -> 2 NADH + UDP-N-acetyl-D-mannosaminouronate  (cytosol)
   Genes: RTMO05629 or RTMO02261 or RTMO01041 or RTMO02259 or RTMO05206 or RTMO02260 or RTMO02545 or RTMO01643 or RTMO03137 or RTMO05158 or RTMO02838 or RTMO00898 or RTMO01107 or RTMO05835

11. Phosphoenolpyruvate:UDP-N-acetyl-D-glucosamine 1-carboxyvinyl-transferase (UAGCVT), EC 2.5.1.7
   Phosphoenolpyruvate + UDP-N-acetyl-D-glucosamine -> H+ + Orthophosphate + UDP-N-acetyl-3-(1-carboxyvinyl)-D-glucosamine  (cytosol)
   Genes: RTMO03965 or RTMO00218

12. UDP-N-acetylmuramate:NADP+ oxidoreductase (UAPGR), EC 1.3.1.98
   H+ + NADPH + UDP-N-acetyl-3-(1-carboxyvinyl)-D-glucosamine -> NADP+ + UDP-N-acetylmuramate  (cytosol)
   Genes: RTMO03928 or RTMO04093

13. UDP-N-acetylmuramate:L-alanine ligase (ADP-forming) (UAMAS), EC 6.3.2.8
   L-Alanine + ATP + UDP-N-acetylmuramate -> ADP + H+ + Orthophosphate + UDP-N-acetylmuramoyl-L-alanine  (cytosol)
   Genes: RTMO02393

14. D-alanine:D-alanine ligase (ADP-forming) (ALAALAr), EC 6.3.2.4
   2 D-Alanine + ATP -> ADP + D-Alanyl-D-alanine + H+ + Orthophosphate  (cytosol)
   Genes: RTMO00343

15. D-glucosamine 1,6-phosphomutase (PGAMT), EC 5.4.2.10
   D-Glucosamine <-> alpha-D-Glucosamine  (cytosol)
   Genes: RTMO03238

16. UDP-N-acetyl-D-glucosamine:undecaprenyl-phosphate N-acetyl-D-glucosamine phosphotransferase (ACGAMT), EC 2.7.8.33
   UDP-N-acetyl-D-glucosamine + di-trans,poly-cis-Undecaprenyl phosphate -> H+ + UMP + N-Acetyl-D-glucosaminyldiphosphoundecaprenol  (cytosol)
   Genes: RTMO03840 or RTMO03744 or RTMO02554 or RTMO04828 or RTMO05952

17. butyryl-[acp]:NAD+ trans-2-oxidoreductase (EAR40x), EC 1.3.1.9, 2.3.1.-
   But-2-enoyl-[acyl-carrier + H+ + NADH -> Butyryl-[acp] + NAD+  (cytosol)
   Genes: RTMO12345

18. butyryl-[acyl-carrier protein]:malonyl-[acyl-carrier-protein] C-acyltransferase (decarboxylating) (3OAS60), EC 2.3.1.41, 2.3.1.85, 2.3.1.86, 2.3.1.179, 2.3.1.-
   Butyryl-[acp] + H+ + Malonyl-[acyl-carrier -> 3-Oxohexanoyl-[acp] + Acyl-carrier + CO2  (cytosol)
   Genes: RTMO12345

19. (3R)-3-Hydroxyhexanoyl-[acyl-carrier-protein]:NADP+ oxidoreductase (3OAR60), EC 2.3.1.86, 2.3.1.-, 2.3.1.85, 1.1.1.100
   3-Hydroxyhexanoyl-[acp] + NADP+ <-> 3-Oxohexanoyl-[acp] + H+ + NADPH  (cytosol)
   Genes: RTMO12345

20. (3R)-3-Hydroxybutanoyl-[acyl-carrier-protein] hydro-lyase (3HAD60), EC 2.3.1.85, 4.2.1.58, 2.3.1.86, 4.2.1.59, 2.3.1.-
   3-Hydroxyhexanoyl-[acp] -> Water + Trans-Hex-2-enoyl-[acyl-carrier protein]  (cytosol)
   Genes: RTMO12345

21. hexanoyl-[acp]:NAD+ trans-2-oxidoreductase (EAR60y), EC 2.3.1.86
   H+ + NADPH + Trans-Hex-2-enoyl-[acyl-carrier protein] -> Hexanoyl-ACP (n-C6:0ACP) + NADP+  (cytosol)
   Genes: G_RTMO05955

22. hexanoyl-[acyl-carrier protein]:malonyl-[acyl-carrier-protein] C-acyltransferase (decarboxylating) (3OAS80), EC 2.3.1.41, 2.3.1.85, 2.3.1.86, 2.3.1.179, 2.3.1.-
   H+ + Hexanoyl-ACP (n-C6:0ACP) + Malonyl-[acyl-carrier -> 3-Oxooctanoyl-[acp] + Acyl-carrier + CO2  (cytosol)
   Genes: RTMO12345

23. (3R)-3-Hydroxyoctanoyl-[acyl-carrier-protein]:NADP+ oxidoreductase (3OAR80), EC 2.3.1.86, 2.3.1.-, 2.3.1.85, 1.1.1.100
   (3R)-3-Hydroxyoctanoyl-[acyl-carrier + NADP+ <-> 3-Oxooctanoyl-[acp] + H+ + NADPH  (cytosol)
   Genes: RTMO12345

24. hexanoyl-[acp]:NAD+ trans-2-oxidoreductase (EAR60x), EC 2.3.1.-
   H+ + NADH + Trans-Hex-2-enoyl-[acyl-carrier protein] -> Hexanoyl-ACP (n-C6:0ACP) + NAD+  (cytosol)
   Genes: G_RTMO06135

25. (3R)-3-Hydroxybutanoyl-[acyl-carrier-protein] hydro-lyase (3HAD80), EC 2.3.1.85, 4.2.1.58, 2.3.1.86, 4.2.1.61, 4.2.1.59, 2.3.1.-
   (3R)-3-Hydroxyoctanoyl-[acyl-carrier -> Water + trans-Oct-2-enoyl-[acp]  (cytosol)
   Genes: RTMO12345

26. octanoyl-[acp]:NAD+ trans-2-oxidoreductase (EAR80x), EC 1.3.1.9, 2.3.1.-
   H+ + NADH + trans-Oct-2-enoyl-[acp] -> NAD+ + Octanoyl-[acp]  (cytosol)
   Genes: RTMO12345

27. Octanoyl-[acyl-carrier protein]:malonyl-[acyl-carrier-protein] C-acyltransferase (decarboxylating) (3OAS100), EC 2.3.1.41, 2.3.1.85, 2.3.1.86, 2.3.1.179, 2.3.1.-
   H+ + Malonyl-[acyl-carrier + Octanoyl-[acp] -> 3-Oxodecanoyl-[acp] + Acyl-carrier + CO2  (cytosol)
   Genes: RTMO12345

28. (3R)-3-Hydroxydecanoyl-[acyl-carrier-protein]:NADP+ oxidoreductase (3OAR100), EC 2.3.1.86, 2.3.1.-, 2.3.1.85, 1.1.1.100
   (3R)-3-Hydroxydecanoyl-[acyl-carrier + NADP+ <-> 3-Oxodecanoyl-[acp] + H+ + NADPH  (cytosol)
   Genes: RTMO12345

29. Enoyl-[acyl-carrier-protein] reductase (NADPH) (n-C8:0) (EAR80y), EC 2.3.1.86
   H+ + NADPH + trans-Oct-2-enoyl-[acp] -> NADP+ + Octanoyl-[acp]  (cytosol)
   Genes: RTMO12345

30. (3R)-3-Hydroxybutanoyl-[acyl-carrier-protein] hydro-lyase (3HAD100), EC 2.3.1.85, 4.2.1.58, 4.2.1.60, 2.3.1.86, 4.2.1.61, 4.2.1.59, 2.3.1.-
   (3R)-3-Hydroxydecanoyl-[acyl-carrier -> Water + trans-Dec-2-enoyl-[acp]  (cytosol)
   Genes: RTMO12345

31. decanoyl-[acp]:NAD+ trans-2-oxidoreductase (EAR100x), EC 1.3.1.9, 2.3.1.-
   H+ + NADH + trans-Dec-2-enoyl-[acp] -> Decanoyl-[acp] + NAD+  (cytosol)
   Genes: RTMO12345

32. Decanoyl-[acyl-carrier protein]:malonyl-[acyl-carrier-protein] C-acyltransferase (decarboxylating) (3OAS120), EC 2.3.1.41, 2.3.1.85, 2.3.1.86, 2.3.1.179, 2.3.1.-
   Decanoyl-[acp] + H+ + Malonyl-[acyl-carrier -> 3-Oxododecanoyl-[acp] + Acyl-carrier + CO2  (cytosol)
   Genes: RTMO12345

33. (3R)-3-Hydroxydodecanoyl-[acyl-carrier-protein]:NADP+ oxidoreductase (3OAR120), EC 2.3.1.86, 2.3.1.-, 2.3.1.85, 1.1.1.100
   (R)-3-Hydroxydodecanoyl-[acp] + NADP+ <-> 3-Oxododecanoyl-[acp] + H+ + NADPH  (cytosol)
   Genes: RTMO12345

34. Enoyl-[acyl-carrier-protein] reductase (NADPH) (n-C10:0) (EAR100y), EC 2.3.1.86
   H+ + NADPH + trans-Dec-2-enoyl-[acp] -> Decanoyl-[acp] + NADP+  (cytosol)
   Genes: RTMO12345

35. (3R)-3-Hydroxybutanoyl-[acyl-carrier-protein] hydro-lyase (3HAD120), EC 2.3.1.85, 4.2.1.58, 4.2.1.60, 2.3.1.86, 4.2.1.61, 4.2.1.59, 2.3.1.-
   (R)-3-Hydroxydodecanoyl-[acp] -> Water + trans-Dodec-2-enoyl-[acp]  (cytosol)
   Genes: RTMO12345

36. dodecanoyl-[acp]:NAD+ trans-2-oxidoreductase (EAR120x), EC 1.3.1.9, 2.3.1.-
   H+ + NADH + trans-Dodec-2-enoyl-[acp] -> Dodecanoyl-[acyl-carrier + NAD+  (cytosol)
   Genes: RTMO12345

37. dodecanoyl-[acyl-carrier-protein]:malonyl-[acyl-carrier-protein] C-acyltransferase (decarboxylating) (3OAS140), EC 2.3.1.41, 2.3.1.85, 2.3.1.86, 2.3.1.179, 2.3.1.-
   Dodecanoyl-[acyl-carrier + H+ + Malonyl-[acyl-carrier -> 5-Hydroxy-2,4-dioxopentanoate + Acyl-carrier + CO2  (cytosol)
   Genes: RTMO12345

38. (3R)-3-Hydroxytetradecanoyl-[acyl-carrier-protein]:NADP+ oxidoreductase (3OAR140), EC 2.3.1.86, 2.3.1.-, 2.3.1.85, 1.1.1.100
   (3R)-3-Hydroxytetradecanoyl-[acyl-carrier + NADP+ <-> 5-Hydroxy-2,4-dioxopentanoate + H+ + NADPH  (cytosol)
   Genes: RTMO12345

39. Enoyl-[acyl-carrier-protein] reductase (NADPH) (n-C12:0) (EAR120y), EC 2.3.1.86
   H+ + NADPH + trans-Dodec-2-enoyl-[acp] -> Dodecanoyl-[acyl-carrier + NADP+  (cytosol)
   Genes: RTMO12345

40. (3R)-3-Hydroxypalmitoyl-[acyl-carrier-protein] hydro-lyase (3HAD140), EC 2.3.1.85, 2.3.1.86, 4.2.1.61, 4.2.1.59, 2.3.1.-
   (3R)-3-Hydroxytetradecanoyl-[acyl-carrier -> Water + trans-Tetradec-2-enoyl-[acp]  (cytosol)
   Genes: RTMO12345

41. tetradecanoyl-[acp]:NAD+ trans-2-oxidoreductase (EAR140x), EC 1.3.1.9, 2.3.1.-
   H+ + NADH + trans-Tetradec-2-enoyl-[acp] -> Tetradecanoyl-[acp] + NAD+  (cytosol)
   Genes: RTMO12345

42. Tetradecanoyl-[acyl-carrier protein]:malonyl-[acyl-carrier-protein] C-acyltransferase (decarboxylating) (3OAS160), EC 2.3.1.41, 2.3.1.85, 2.3.1.86, 2.3.1.179, 2.3.1.-
   H+ + Malonyl-[acyl-carrier + Tetradecanoyl-[acp] -> 3-Oxohexadecanoyl-[acp] + Acyl-carrier + CO2  (cytosol)
   Genes: RTMO12345

43. (3R)-3-Hydroxypalmitoyl-[acyl-carrier-protein]:NADP+ oxidoreductase (3OAR160), EC 2.3.1.86, 2.3.1.-, 2.3.1.85, 1.1.1.100
   (3R)-3-Hydroxypalmitoyl-[acyl-carrier + NADP+ <-> 3-Oxohexadecanoyl-[acp] + H+ + NADPH  (cytosol)
   Genes: RTMO12345

44. Enoyl-[acyl-carrier-protein] reductase (NADPH) (n-C14:0) (EAR140y), EC 2.3.1.86
   H+ + NADPH + trans-Tetradec-2-enoyl-[acp] -> Tetradecanoyl-[acp] + NADP+  (cytosol)
   Genes: RTMO12345

45. (3R)-3-hydroxypalmitoyl-[acyl-carrier-protein] hydro-lyase (3HAD160), EC 2.3.1.85, 2.3.1.86, 4.2.1.61, 4.2.1.59, 2.3.1.-
   (3R)-3-Hydroxypalmitoyl-[acyl-carrier -> Water + trans-Hexadec-2-enoyl-[acp]  (cytosol)
   Genes: RTMO12345

46. hexadecanoyl-[acp]:NAD+ trans-2-oxidoreductase (EAR160x), EC 1.3.1.9, 2.3.1.-
   H+ + NADH + trans-Hexadec-2-enoyl-[acp] -> NAD+ + Hexadecanoyl-[acp]  (cytosol)
   Genes: RTMO12345

47. beta-ketoacyl-[acyl-carrier-protein] synthase I (3OAS180), EC 2.3.1.41, 2.3.1.179, 2.3.1.199, 2.3.1.-
   H+ + Malonyl-[acyl-carrier + Hexadecanoyl-[acp] -> Acyl-carrier + CO2 + 3-Oxostearoyl-[acp]  (cytosol)
   Genes: RTMO12345

48. L-xylulose reductase (3OAR180), EC 1.1.1.100, 2.3.1.-
   H+ + NADPH + 3-Oxostearoyl-[acp] <-> 3-Hydroxyoctadecanoyl-[acp] + NADP+  (cytosol)
   Genes: RTMO12345

49. 3-hydroxyacyl-[acyl-carrier-protein] dehydratase (n-C18:0) (3HAD180), EC 4.2.1.61, 4.2.1.-, 2.3.1.-
   3-Hydroxyoctadecanoyl-[acp] -> Water + (2E)-Octadecenoyl-[acp]  (cytosol)
   Genes: RTMO12345

50. octadecanoyl-[acp]:NAD+ trans-2-oxidoreductase (EAR180x), EC 1.3.1.9, 1.3.1.-, 2.3.1.-
   H+ + NADH + (2E)-Octadecenoyl-[acp] -> NAD+ + Octadecanoyl-[acyl-carrier protein]  (cytosol)
   Genes: RTMO12345

51. Enoyl-[acyl-carrier-protein] reductase (NADPH) (n-C18:0) (EAR180y), EC 1.3.1.10
   H+ + NADPH + (2E)-Octadecenoyl-[acp] -> NADP+ + Octadecanoyl-[acyl-carrier protein]  (cytosol)
   Genes: RTMO12345

52. Enoyl-[acyl-carrier-protein] reductase (NADPH) (n-C16:0) (EAR160y), EC 1.3.1.10
   H+ + NADPH + trans-Hexadec-2-enoyl-[acp] -> NADP+ + Hexadecanoyl-[acp]  (cytosol)
   Genes: RTMO12345

53. Enoyl-[acyl-carrier-protein] reductase (NADPH) (n-C4:0) (EAR40y), EC 2.3.1.86
   But-2-enoyl-[acyl-carrier + H+ + NADPH -> Butyryl-[acp] + NADP+  (cytosol)
   Genes: RTMO12345

Genes: RTMO02705, RTMO02018, RTMO00301, RTMO02542, RTMO02543, RTMO00242, RTMO02540, RTMO02020, RTMO05209, RTMO03965, RTMO00218, RTMO00343, RTMO03238, RTMO04095, RTMO04100, RTMO03928, RTMO04093, RTMO02393, RTMO05629, RTMO02261, RTMO01041, RTMO02259, RTMO05206, RTMO02260, RTMO02545, RTMO01643, RTMO03137, RTMO05158, RTMO02838, RTMO00898, RTMO01107, RTMO05835, RTMO00344, RTMO00339, RTMO04098, RTMO03840, RTMO03744, RTMO02554, RTMO04828, RTMO05952, RTMO12345, G_RTMO05955, G_RTMO06135